Thiamine metabolism in Loigolactobacillus bifermentans DSM 20003
Subsystem of Lactobacillus bifermentans DSM 20003 (Tjmoutinho/Lactobacillus), a genome-scale metabolic model of Loigolactobacillus bifermentans DSM 20003. It holds 8 reactions and 11 genes.
The model file names no subsystems; reactions are grouped by the subsystem or pathway that their identifiers have in BiGG, VMH, KEGG or MetaCyc, so a group may be only a fragment of its pathway.

1. ATP:thiamine diphosphotransferase, EC 2.7.6.2
   ATP + Thiamin <-> AMP + TPP + H+  (cytosol)
   Genes: 1423726_._3_._peg_._2590

2. ATP:thiamin-phosphate phosphotransferase, EC 2.7.4.16
   ATP + H+ + Thiamine phosphate <-> ADP + TPP  (cytosol)
   Genes: 1423726_._3_._peg_._1897

3. Thiamin hydrolase, EC 3.5.99.2
   H2O + Thiamin -> H+ + Toxopyrimidine + 4-Methyl-5--2-hydroxyethyl-thiazole  (cytosol)
   Genes: (1423726_._3_._peg_._1455 or 1423726_._3_._peg_._2178) or 1423726_._3_._peg_._2172

4. ATP:4-amino-5-hydroxymethyl-2-methylpyrimidine 5-phosphotransferase, EC 2.7.1.49
   ATP + Toxopyrimidine <-> ADP + H+ + 4-Amino-5-phosphomethyl-2-methylpyrimidine  (cytosol)
   Genes: 1423726_._3_._peg_._1724 or 1423726_._3_._peg_._2732

5. ATP:4-amino-2-methyl-5-phosphomethylpyrimidine phosphotransferase, EC 2.7.4.7
   ATP + H+ + 4-Amino-5-phosphomethyl-2-methylpyrimidine <-> ADP + 4-Amino-2-methyl-5-diphosphomethylpyrimidine  (cytosol)
   Genes: 1423726_._3_._peg_._1724 or 1423726_._3_._peg_._2732

6. 2-methyl-4-amino-5-hydroxymethylpyrimidine-diphosphate:4-methyl-5-(2-phosphoethyl)-thiazole 2-methyl-4-aminopyridine-5-methenyltransferase, EC 2.5.1.3
   4-Methyl-5--2-phosphoethyl-thiazole + 4-Amino-2-methyl-5-diphosphomethylpyrimidine <-> PPi + Thiamine phosphate  (cytosol)
   Genes: 1423726_._3_._peg_._1725 or 1423726_._3_._peg_._2506

7. ATP:4-methyl-5-(2-hydroxyethyl)-thiazole 2-phosphotransferase, EC 2.7.1.50
   ATP + 4-Methyl-5--2-hydroxyethyl-thiazole <-> ADP + H+ + 4-Methyl-5--2-phosphoethyl-thiazole  (cytosol)
   Genes: 1423726_._3_._peg_._1723

8. 1-Deoxy-D-xylulose-5-phosphate pyruvate-lyase (carboxylating), EC 2.2.1.7
   Pyruvate + H+ + Glyceraldehyde3-phosphate -> CO2 + 1-deoxy-D-xylulose5-phosphate  (cytosol)
   Genes: 1423726_._3_._peg_._1972

Genes: 1423726_._3_._peg_._1725, 1423726_._3_._peg_._2506, 1423726_._3_._peg_._1724, 1423726_._3_._peg_._2732, 1423726_._3_._peg_._2590, 1423726_._3_._peg_._1455, 1423726_._3_._peg_._2178, 1423726_._3_._peg_._2172, 1423726_._3_._peg_._1972, 1423726_._3_._peg_._1723, 1423726_._3_._peg_._1897